Carbon metabolism - Nocardioides sp. WV_118_6
KEGG pathway nocw01200
Organism: Nocardioides sp. WV_118_6 (Prokaryotes > Bacteria > Actinomycetota > Nocardioides)
Genes are placed on KEGG's reference pathway by orthology. The organism may not use every step.
Only part of this genome's gene assignments is listed here.
Class: Pathway map

[Glycolysis (Embden-Meyerhof pathway), glucose => pyruvate (module M00001, complete in this genome)]
(1) alpha-D-Glucose => alpha-D-Glucose 6-phosphate. Reaction R01786 or R02189 or R09085.
(2) alpha-D-Glucose 6-phosphate <=> D-Fructose 6-phosphate (R13199, EC 5.3.1.9). Catalysed by glucose-6-phosphate isomerase: pgi (ABFU82_07105).
(3) D-Fructose 6-phosphate => D-Fructose 1,6-bisphosphate. Reaction R00756 or R05805.
(4) D-Fructose 1,6-bisphosphate <=> Glycerone phosphate + D-Glyceraldehyde 3-phosphate (R01068, EC 4.1.2.13). Catalysed by fructose-bisphosphate aldolase, class II: fbaA (ABFU82_16110).
(5) Glycerone phosphate <=> D-Glyceraldehyde 3-phosphate. D-Glyceraldehyde 3-phosphate <=> Glycerone phosphate (R01015, EC 5.3.1.1). Catalysed by triosephosphate isomerase (TIM): tpiA (ABFU82_07135).
(6) D-Glyceraldehyde 3-phosphate <=> 3-Phospho-D-glyceroyl phosphate. Reaction R01061 or R01063.
(7) 3-Phospho-D-glyceroyl phosphate <=> 3-Phospho-D-glycerate. Reaction R01512.
(8) 3-Phospho-D-glycerate <=> 2-Phospho-D-glycerate. 2-Phospho-D-glycerate <=> 3-Phospho-D-glycerate (R01518, EC 5.4.2.11). Catalysed by 2,3-bisphosphoglycerate-dependent phosphoglycerate mutase: ABFU82_14750.
(9) 2-Phospho-D-glycerate <=> Phosphoenolpyruvate. 2-Phospho-D-glycerate <=> Phosphoenolpyruvate + H2O (R00658, EC 4.2.1.11). Catalysed by enolase 1/2/3: eno (ABFU82_02005).
(10) Phosphoenolpyruvate => Pyruvate. ATP + Pyruvate <=> ADP + Phosphoenolpyruvate (R00200, EC 2.7.1.40). Catalysed by pyruvate kinase: pyk (ABFU82_04765).

[Pentose phosphate pathway, oxidative phase, glucose-6P => ribulose-5P (module M00006, complete in this genome)]
(1) beta-D-Glucose 6-phosphate => D-Glucono-1,5-lactone 6-phosphate. beta-D-Glucose 6-phosphate + NADP+ <=> D-Glucono-1,5-lactone 6-phosphate + NADPH + H+ (R02736, EC 1.1.1.363, 1.1.1.49). Catalysed by glucose-6-phosphate 1-dehydrogenase: zwf (ABFU82_11685), zwf (ABFU82_26760). Alternatively: beta-D-Glucose 6-phosphate + NAD+ <=> D-Glucono-1,5-lactone 6-phosphate + NADH + H+ (R10907, EC 1.1.1.363). Catalysed by glucose-6-phosphate 1-dehydrogenase: zwf.
(2) D-Glucono-1,5-lactone 6-phosphate => 6-Phospho-D-gluconate. D-Glucono-1,5-lactone 6-phosphate + H2O <=> 6-Phospho-D-gluconate (R02035, EC 3.1.1.31). Catalysed by 6-phosphogluconolactonase: pgl (ABFU82_07110).
(3) 6-Phospho-D-gluconate => D-Ribulose 5-phosphate. 6-Phospho-D-gluconate + NADP+ <=> D-Ribulose 5-phosphate + CO2 + NADPH + H+ (R01528, EC 1.1.1.44). Catalysed by 6-phosphogluconate dehydrogenase: gnd (ABFU82_20135). Alternatively: 6-Phospho-D-gluconate + NAD+ <=> D-Ribulose 5-phosphate + CO2 + NADH + H+ (R10221, EC 1.1.1.343). Catalysed by 6-phosphogluconate dehydrogenase: gnd.

[Glycine cleavage system (module M00621, complete in this genome)]
(1) Glycine + Lipoylprotein <=> [Protein]-S8-aminomethyldihydrolipoyllysine + CO2 (R03425, EC 1.4.4.2). Catalysed by glycine cleavage system P protein (glycine dehydrogenase): gcvP (ABFU82_06090).
(2) [Protein]-S8-aminomethyldihydrolipoyllysine + Tetrahydrofolate <=> Dihydrolipoylprotein + 5,10-Methylenetetrahydrofolate + Ammonia (R04125, EC 2.1.2.10). Catalysed by glycine cleavage system T protein (aminomethyltransferase): gcvT (ABFU82_08400), gcvT (ABFU82_09180).
(3) Dihydrolipoylprotein => Lipoylprotein. Dihydrolipoylprotein + NAD+ <=> Lipoylprotein + NADH + H+ (R03815, EC 1.8.1.4). Catalysed by dihydrolipoyl dehydrogenase: lpdA (ABFU82_13250).
(4) From the substrate of step 2: Glycine + Tetrahydrofolate => Ammonia + 5,10-Methylenetetrahydrofolate. Glycine + Tetrahydrofolate + NAD+ <=> 5,10-Methylenetetrahydrofolate + Ammonia + CO2 + NADH + H+ (R01221, EC 1.4.1.27). Catalysed by glycine cleavage system P protein (glycine dehydrogenase): gcvP; dihydrolipoyl dehydrogenase: lpdA; glycine cleavage system T protein (aminomethyltransferase): gcvT; glycine cleavage system H protein: gcvH (ABFU82_06065), gcvH (ABFU82_09185).

[Serine biosynthesis, glycerate-3P => serine (module M00020, complete in this genome)]
(1) 3-Phospho-D-glycerate => 3-Phosphonooxypyruvate. 3-Phospho-D-glycerate + NAD+ <=> 3-Phosphonooxypyruvate + NADH + H+ (R01513, EC 1.1.1.95). Catalysed by D-3-phosphoglycerate dehydrogenase / 2-oxoglutarate reductase: ABFU82_23420.
(2) 3-Phosphonooxypyruvate => O-Phospho-L-serine. O-Phospho-L-serine + 2-Oxoglutarate <=> 3-Phosphonooxypyruvate + L-Glutamate (R04173, EC 2.6.1.52). Catalysed by phosphoserine aminotransferase: serC (ABFU82_24700).
(3) O-Phospho-L-serine => L-Serine. O-Phospho-L-serine + H2O <=> L-Serine + Orthophosphate (R00582, EC 3.1.3.3). Catalysed by phosphoserine phosphatase: serB (ABFU82_06140).

[Citrate cycle, first carbon oxidation, oxaloacetate => 2-oxoglutarate (module M00010, complete in this genome)]
(1) Oxaloacetate + Acetyl-CoA <=> Citrate. Citrate + CoA <=> Acetyl-CoA + H2O + Oxaloacetate (R00351, EC 2.3.3.1). Catalysed by citrate synthase: ABFU82_26600.
(2) Citrate => Isocitrate. Citrate <=> cis-Aconitate + H2O (R01325, EC 4.2.1.3). Catalysed by aconitate hydratase A / 2-methylisocitrate dehydratase: acnA (ABFU82_05140). Then: Isocitrate <=> cis-Aconitate + H2O (R01900, EC 4.2.1.3). Catalysed by aconitate hydratase A / 2-methylisocitrate dehydratase: acnA. Alternatively: Citrate <=> Isocitrate (R01324, EC 4.2.1.3). Catalysed by aconitate hydratase A / 2-methylisocitrate dehydratase: acnA.
(3) Isocitrate => 2-Oxoglutarate. Reaction R01899 then R00268 or R00267 or R00709.

[Pentose phosphate pathway (Pentose phosphate cycle) (module M00004, partly present)]
(1) beta-D-Glucose 6-phosphate => D-Glucono-1,5-lactone 6-phosphate. Reaction R02736 (zwf), as in step 1 of module M00006. Alternatively: Reaction R10907 (zwf), as in step 1 of module M00006.
(2) D-Glucono-1,5-lactone 6-phosphate => 6-Phospho-D-gluconate. Reaction R02035 (pgl), as in step 2 of module M00006.
(3) 6-Phospho-D-gluconate => D-Ribulose 5-phosphate. Reaction R01528 (gnd), as in step 3 of module M00006. Alternatively: Reaction R10221 (gnd), as in step 3 of module M00006.
(4) D-Ribulose 5-phosphate <=> D-Xylulose 5-phosphate (R01529, EC 5.1.3.1). Catalysed by ribulose-phosphate 3-epimerase: rpe (ABFU82_07595).
(5) From the product of step 3: D-Ribulose 5-phosphate <=> D-Ribose 5-phosphate. Reaction R01056.
(6) D-Ribose 5-phosphate + D-Xylulose 5-phosphate <=> Sedoheptulose 7-phosphate + D-Glyceraldehyde 3-phosphate. Reaction R01641.
(7) Sedoheptulose 7-phosphate + D-Glyceraldehyde 3-phosphate <=> D-Erythrose 4-phosphate + D-Fructose 6-phosphate (R08575, EC 2.2.1.2). Catalysed by transaldolase: tal (ABFU82_07100).
(8) D-Erythrose 4-phosphate + D-Xylulose 5-phosphate <=> D-Fructose 6-phosphate + D-Glyceraldehyde 3-phosphate. Reaction R01067.
(9) D-Fructose 6-phosphate <=> alpha-D-Glucose 6-phosphate. Reaction R13199 (pgi), as in step 2 of module M00001.
(10) alpha-D-Glucose 6-phosphate <=> beta-D-Glucose 6-phosphate (R02739, EC 5.3.1.9). Catalysed by glucose-6-phosphate isomerase: pgi.

[Further reactions]
  Acetyl-CoA => Malonyl-CoA. ATP + Acetyl-CoA + HCO3- <=> ADP + Orthophosphate + Malonyl-CoA (R00742, EC 6.4.1.2). Catalysed by acetyl-CoA/propionyl-CoA/long-chain acyl-CoA carboxylase, biotin carboxylase, biotin carboxyl carrier protein: ABFU82_13025.
  Propanoyl-CoA => (S)-Methylmalonyl-CoA. ATP + Propanoyl-CoA + HCO3- <=> ADP + Orthophosphate + (S)-Methylmalonyl-CoA (R01859, EC 6.4.1.3). Catalysed by acetyl-CoA/propionyl-CoA/long-chain acyl-CoA carboxylase, biotin carboxylase, biotin carboxyl carrier protein: ABFU82_13025.
  (S)-Methylmalonyl-CoA => (R)-Methylmalonyl-CoA. (R)-Methylmalonyl-CoA <=> (S)-Methylmalonyl-CoA (R02765, EC 5.1.99.1). Catalysed by methylmalonyl-CoA/ethylmalonyl-CoA epimerase: mce (ABFU82_03765).
  Acetoacetyl-CoA <=> Acetyl-CoA. 2 Acetyl-CoA <=> CoA + Acetoacetyl-CoA (R00238, EC 2.3.1.9). Catalysed by acetyl-CoA C-acetyltransferase: ABFU82_03770.
  Oxaloacetate <=> (S)-Malate. (S)-Malate + NAD+ <=> Oxaloacetate + NADH + H+ (R00342, EC 1.1.1.37). Catalysed by malate dehydrogenase: ABFU82_00045.
  Succinate <=> Succinyl-CoA. ATP + Succinate + CoA <=> ADP + Orthophosphate + Succinyl-CoA (R00405, EC 6.2.1.5). Catalysed by succinyl-CoA synthetase alpha subunit: sucD (ABFU82_27065); succinyl-CoA synthetase beta subunit: sucC (ABFU82_27060).
  (2S)-Ethylmalonyl-CoA <=> (2R)-Ethylmalonyl-CoA (R09979, EC 5.1.99.1). Catalysed by methylmalonyl-CoA/ethylmalonyl-CoA epimerase: mce.
  D-Fructose 1,6-bisphosphate => D-Fructose 6-phosphate. D-Fructose 1,6-bisphosphate + H2O <=> D-Fructose 6-phosphate + Orthophosphate (R00762, EC 3.1.3.11). Catalysed by fructose-1,6-bisphosphatase II: glpX (ABFU82_26435).
  D-Erythrose 4-phosphate + Glycerone phosphate => Sedoheptulose 1,7-bisphosphate. Sedoheptulose 1,7-bisphosphate <=> Glycerone phosphate + D-Erythrose 4-phosphate (R01829, EC 4.1.2.13). Catalysed by fructose-bisphosphate aldolase, class II: fbaA.
  Glycine => L-Serine. 5,10-Methylenetetrahydrofolate + Glycine + H2O <=> Tetrahydrofolate + L-Serine (R00945, EC 2.1.2.1). Catalysed by glycine hydroxymethyltransferase: ABFU82_08110, glyA (ABFU82_10705).
  5,10-Methylenetetrahydrofolate => 5-Methyltetrahydrofolate. 5-Methyltetrahydrofolate + NAD+ <=> 5,10-Methylenetetrahydrofolate + NADH + H+ (R07168, EC 1.5.1.54). Catalysed by methylenetetrahydrofolate reductase (NADH): metF (ABFU82_04400).
  2-Oxoglutarate <=> L-Glutamate. L-Glutamate + NADP+ + H2O <=> 2-Oxoglutarate + Ammonia + NADPH + H+ (R00248, EC 1.4.1.3). Catalysed by glutamate dehydrogenase (NAD(P)+): ABFU82_10550, ABFU82_19205.
  (Z)-But-2-ene-1,2,3-tricarboxylate <=> (2S,3R)-3-Hydroxybutane-1,2,3-tricarboxylate. (2S,3R)-3-Hydroxybutane-1,2,3-tricarboxylate <=> (Z)-But-2-ene-1,2,3-tricarboxylate + H2O (R04425, EC 4.2.1.99). Catalysed by aconitate hydratase A / 2-methylisocitrate dehydratase: acnA.
  Pyruvate => Acetyl-CoA. Pyruvate + CoA + NAD+ <=> Acetyl-CoA + CO2 + NADH + H+ (R00209, EC 1.2.1.104). Catalysed by pyruvate dehydrogenase E1 component: aceE (ABFU82_09850), aceE (ABFU82_17630); dihydrolipoyl dehydrogenase: lpdA; pyruvate dehydrogenase E2 component (dihydrolipoyllysine-residue acetyltransferase): ABFU82_09900.
  Crotonoyl-CoA => Butanoyl-CoA. Butanoyl-CoA + NADP+ <=> Crotonoyl-CoA + NADPH + H+ (R09738, EC 1.3.1.86). Catalysed by crotonyl-CoA reductase: ccrA (ABFU82_03745).
  2-Oxoglutarate => Succinyl-CoA. 2-Oxoglutarate + CoA + NAD+ <=> Succinyl-CoA + CO2 + NADH + H+ (R08549, EC 1.2.1.105). Catalysed by dihydrolipoyl dehydrogenase: lpdA; multifunctional 2-oxoglutarate metabolism enzyme: ABFU82_03435.
  alpha-D-Glucose 6-phosphate <=> beta-D-Fructose 6-phosphate (R02740, EC 5.3.1.9). Catalysed by glucose-6-phosphate isomerase: pgi.
  Formate => CO2. Formate + NAD+ <=> H+ + CO2 + NADH (R00519, EC 1.17.1.9). Catalysed by formate dehydrogenase major subunit: fdh (ABFU82_00165); formate dehydrogenase iron-sulfur subunit: ABFU82_00170.

[Modules complete in this genome]
  Serine biosynthesis, glycerate-3P => serine (M00020)
  Citrate cycle, first carbon oxidation, oxaloacetate => 2-oxoglutarate (M00010)
  Citrate cycle, second carbon oxidation, 2-oxoglutarate => oxaloacetate (M00011)
  Glycolysis, core module involving three-carbon compounds (M00002)
  Pentose phosphate pathway, oxidative phase, glucose-6P => ribulose-5P (M00006)
  Glycolysis (Embden-Meyerhof pathway), glucose => pyruvate (M00001)
  Pentose phosphate pathway, non-oxidative phase, fructose-6P => ribose-5P (M00007)
  Glycine cleavage system (M00621)
  Pyruvate oxidation, pyruvate => acetyl-CoA (M00307)
